Pathway: Biosynthesis of secondary metabolites - Aquabacterium sp. J223
KEGG pathway aqj01110
Organism: Aquabacterium sp. J223 (Prokaryotes > Bacteria > Betaproteobacteria > Aquabacterium)
The steps and any description are KEGG's general ones. This genome's genes are matched to them by orthology.
Only part of this genome's gene assignments is listed here.
Class: Pathway map

## Glyoxylate cycle (module M00012, partly present)
1) Acetyl-CoA + Oxaloacetate <=> Citrate. Citrate + CoA <=> Acetyl-CoA + H2O + Oxaloacetate (R00351, EC 2.3.3.5). Catalysed by 2-methylcitrate synthase: prpC (LRS07_20055).
2) Citrate <=> cis-Aconitate. Citrate <=> cis-Aconitate + H2O (R01325, EC 4.2.1.3). Catalysed by aconitate hydratase 2 / 2-methylisocitrate dehydratase: acnB (LRS07_15310).
3) cis-Aconitate <=> Isocitrate. Isocitrate <=> cis-Aconitate + H2O (R01900, EC 4.2.1.3). Catalysed by aconitate hydratase 2 / 2-methylisocitrate dehydratase: acnB.
4) Isocitrate <=> Glyoxylate. Isocitrate <=> Succinate + Glyoxylate (R00479, EC 4.1.3.1). Catalysed by isocitrate/methylisocitrate lyase: aceA (LRS07_13280).
5) Acetyl-CoA + Glyoxylate => (S)-Malate. Reaction R00472 or R00473 then R10612.
6) (S)-Malate <=> Oxaloacetate. Reaction R00342.

## Further reactions
* Pyruvate <=> (S)-2-Acetolactate. (S)-2-Acetolactate + CO2 <=> 2 Pyruvate (R00226, EC 2.2.1.6). Catalysed by acetolactate synthase I/III small subunit: ilvN (LRS07_09355).
* 2-Oxobutanoate <=> (S)-2-Aceto-2-hydroxybutanoate. Pyruvate + 2-Oxobutanoate <=> (S)-2-Aceto-2-hydroxybutanoate + CO2 (R08648, EC 2.2.1.6). Catalysed by acetolactate synthase I/III small subunit: ilvN.
* 3-(Imidazol-4-yl)-2-oxopropyl phosphate <=> L-Histidinol phosphate. L-Histidinol phosphate + 2-Oxoglutarate <=> 3-(Imidazol-4-yl)-2-oxopropyl phosphate + L-Glutamate (R03243, EC 2.6.1.9). Catalysed by histidinol-phosphate aminotransferase: hisC (LRS07_04525).
* L-Histidinol <=> L-Histidinal. L-Histidinol + NAD+ <=> L-Histidinal + NADH + H+ (R03012, EC 1.1.1.23). Catalysed by histidinol dehydrogenase: hisD (LRS07_04510).
* L-Histidinal <=> L-Histidine. L-Histidinal + H2O + NAD+ <=> L-Histidine + NADH + H+ (R01163, EC 1.1.1.23). Catalysed by histidinol dehydrogenase: hisD.
* L-Glutamyl-tRNA(Glu) <=> (S)-4-Amino-5-oxopentanoate. L-Glutamyl-tRNA(Glu) + NADPH + H+ <=> (S)-4-Amino-5-oxopentanoate + tRNA(Glu) + NADP+ (R04109, EC 1.2.1.70). Catalysed by glutamyl-tRNA reductase: hemA (LRS07_21610).
* Glycine <=> Ammonia. Glycine + Tetrahydrofolate + NAD+ <=> 5,10-Methylenetetrahydrofolate + Ammonia + CO2 + NADH + H+ (R01221, EC 1.4.1.27). Catalysed by dihydrolipoyl dehydrogenase: lpdA (LRS07_09500); glycine cleavage system T protein (aminomethyltransferase): gcvT (LRS07_07345).
* GTP <=> 2,5-Diamino-6-(5-phospho-D-ribosylamino)pyrimidin-4(3H)-one. GTP + 4 H2O <=> Formate + 2,5-Diamino-6-(5-phospho-D-ribosylamino)pyrimidin-4(3H)-one + 2 Orthophosphate (R00425, EC 3.5.4.25). Catalysed by 3,4-dihydroxy 2-butanone 4-phosphate synthase / GTP cyclohydrolase II: ribB (LRS07_15055).
* D-Ribulose 5-phosphate <=> L-3,4-Dihydroxybutan-2-one 4-phosphate. D-Ribulose 5-phosphate <=> L-3,4-Dihydroxybutan-2-one 4-phosphate + Formate (R07281, EC 4.1.99.12). Catalysed by 3,4-dihydroxy 2-butanone 4-phosphate synthase / GTP cyclohydrolase II: ribB.
* Anthraniloyl-CoA <=> 2-Methylquinolin-4-ol. Anthraniloyl-CoA + 2 Malonyl-CoA <=> 2-Methylquinolin-4-ol + 3 CO2 + 3 CoA (R12049, EC 2.3.1.-). Catalysed by acyl carrier protein: acpP (LRS07_05780).
* L-Methionine <=> S-Adenosyl-L-methionine. Orthophosphate + Diphosphate + S-Adenosyl-L-methionine <=> ATP + L-Methionine + H2O (R00177, EC 2.5.1.6). Catalysed by S-adenosylmethionine synthetase: metK (LRS07_03965).
* L-Citrulline <=> N-(L-Arginino)succinate. ATP + L-Citrulline + L-Aspartate <=> AMP + Diphosphate + N-(L-Arginino)succinate (R01954, EC 6.3.4.5). Catalysed by argininosuccinate synthase: argG (LRS07_12175).
* dTDP-glucose <=> dTDP-4-oxo-6-deoxy-D-glucose. dTDP-glucose <=> dTDP-4-oxo-6-deoxy-D-glucose + H2O (R06513, EC 4.2.1.46). Catalysed by dTDP-glucose 4,6-dehydratase: rfbB (LRS07_06245).
* Phenylpyruvate <=> L-Phenylalanine. L-Phenylalanine + 2-Oxoglutarate <=> Phenylpyruvate + L-Glutamate (R00694, EC 2.6.1.9). Catalysed by histidinol-phosphate aminotransferase: hisC.
* (2R,3S)-3-Isopropylmalate <=> (2S)-2-Isopropyl-3-oxosuccinate. (2R,3S)-3-Isopropylmalate + NAD+ <=> (2S)-2-Isopropyl-3-oxosuccinate + NADH + H+ (R04426, EC 1.1.1.85). Catalysed by 3-isopropylmalate dehydrogenase: leuB (LRS07_15235).
* O-Acetyl-L-serine + Hydrogen sulfide <=> L-Cysteine. O-Acetyl-L-serine + Hydrogen sulfide <=> L-Cysteine + Acetate (R00897, EC 2.5.1.47). Catalysed by cysteine synthase: cysK (LRS07_05550).
* L-Glutamate + L-Cysteine => gamma-L-Glutamyl-L-cysteine. ATP + L-Glutamate + L-Cysteine <=> ADP + Orthophosphate + gamma-L-Glutamyl-L-cysteine (R00894, EC 6.3.2.2). Catalysed by glutamate---cysteine ligase: gshA (LRS07_03030).
* Acetyl-CoA <=> Malonyl-CoA. ATP + Acetyl-CoA + HCO3- <=> ADP + Orthophosphate + Malonyl-CoA (R00742, EC 6.4.1.2). Catalysed by acetyl-CoA carboxylase, biotin carboxylase subunit: accC (LRS07_21430); acetyl-CoA carboxylase carboxyl transferase subunit beta: accD (LRS07_15195).
* Pyruvate <=> Phosphoenolpyruvate. ATP + Pyruvate <=> ADP + Phosphoenolpyruvate (R00200, EC 2.7.1.40). Catalysed by pyruvate kinase: pyk (LRS07_03690).
* Pyruvate <=> Acetyl-CoA. Pyruvate + CoA + NAD+ <=> Acetyl-CoA + CO2 + NADH + H+ (R00209, EC 1.2.1.104). Catalysed by dihydrolipoyl dehydrogenase: lpdA.
* L-Tyrosine <=> 3-(4-Hydroxyphenyl)pyruvate. L-Tyrosine + 2-Oxoglutarate <=> 3-(4-Hydroxyphenyl)pyruvate + L-Glutamate (R00734, EC 2.6.1.9). Catalysed by histidinol-phosphate aminotransferase: hisC.
* 2-Oxoglutarate <=> Succinyl-CoA. 2-Oxoglutarate + CoA + NAD+ <=> Succinyl-CoA + CO2 + NADH + H+ (R08549, EC 1.2.1.105). Catalysed by dihydrolipoyl dehydrogenase: lpdA.
* N-Acetyl-L-glutamate <=> N-Acetyl-L-glutamate 5-phosphate. ATP + N-Acetyl-L-glutamate <=> ADP + N-Acetyl-L-glutamate 5-phosphate (R02649, EC 2.7.2.8). Catalysed by acetylglutamate kinase: argB (LRS07_05895).
* L-Serine <=> Pyruvate. L-Serine <=> Pyruvate + Ammonia (R00220, EC 4.3.1.19). Catalysed by threonine dehydratase: ilvA (LRS07_04230).
* 2-Phospho-D-glycerate <=> 3-Phospho-D-glycerate (R01518, EC 5.4.2.11). Catalysed by 2,3-bisphosphoglycerate-dependent phosphoglycerate mutase: gpmA (LRS07_21270).
* L-Proline <=> (S)-1-Pyrroline-5-carboxylate. L-Proline + Quinone <=> (S)-1-Pyrroline-5-carboxylate + Hydroquinone (R01253, EC 1.5.5.2). Catalysed by RHH-type transcriptional regulator, proline utilization regulon repressor / proline dehydrogenase / delta 1-pyrroline-5-carboxylate dehydrogenase: putA (LRS07_09590).
* ADP <=> ATP. ATP + NDP <=> ADP + Nucleoside triphosphate (R00331, EC 2.7.4.6). Catalysed by nucleoside-diphosphate kinase: ndk (LRS07_07105).
* D-Glyceraldehyde 3-phosphate <=> 3-Phospho-D-glyceroyl phosphate. D-Glyceraldehyde 3-phosphate + Orthophosphate + NAD+ <=> 3-Phospho-D-glyceroyl phosphate + NADH + H+ (R01061, EC 1.2.1.12). Catalysed by glyceraldehyde 3-phosphate dehydrogenase (phosphorylating): gap (LRS07_00730).
* 2-Oxoadipate <=> Glutaryl-CoA. 2-Oxoadipate + CoA + NAD+ <=> Glutaryl-CoA + CO2 + NADH + H+ (R01933, EC 1.2.1.-). Catalysed by dihydrolipoyl dehydrogenase: lpdA.
* Isocitrate <=> Oxalosuccinate. Isocitrate + NADP+ <=> Oxalosuccinate + NADPH + H+ (R01899, EC 1.1.1.42). Catalysed by isocitrate dehydrogenase: icd (LRS07_15440).
* Oxalosuccinate <=> 2-Oxoglutarate. Oxalosuccinate <=> 2-Oxoglutarate + CO2 (R00268, EC 1.1.1.42). Catalysed by isocitrate dehydrogenase: icd.
* Succinate <=> Succinyl-CoA. ATP + Succinate + CoA <=> ADP + Orthophosphate + Succinyl-CoA (R00405, EC 6.2.1.5). Catalysed by succinyl-CoA synthetase beta subunit: sucC (LRS07_02810).
* L-Threonine <=> 2-Oxobutanoate. L-Threonine <=> 2-Oxobutanoate + Ammonia (R00996, EC 4.3.1.19). Catalysed by threonine dehydratase: ilvA.
* 5'-Phosphoribosyl-N-formylglycinamide <=> 2-(Formamido)-N1-(5'-phosphoribosyl)acetamidine. ATP + 5'-Phosphoribosyl-N-formylglycinamide + L-Glutamine + H2O <=> ADP + Orthophosphate + 2-(Formamido)-N1-(5'-phosphoribosyl)acetamidine + L-Glutamate (R04463, EC 6.3.5.3). Catalysed by phosphoribosylformylglycinamidine synthase: purL (LRS07_10260).
* Enzyme N6-(dihydrolipoyl)lysine + NAD+ <=> Enzyme N6-(lipoyl)lysine + NADH + H+ (R07618, EC 1.8.1.4). Catalysed by dihydrolipoyl dehydrogenase: lpdA.
